alpha-Linolenic acid metabolism in Clostridiales bacterium CIM:MAG 442 (metagenomic species pangenome msp_0732)
Subsystem of Gut microbiome atlas model msp_0732, a genome-scale metabolic model of Clostridiales bacterium CIM:MAG 442 (metagenomic species pangenome msp_0732). It holds 6 reactions.
The model file names no subsystems; reactions are grouped by the subsystem or pathway that their identifiers have in BiGG, VMH, KEGG or MetaCyc, so a group may be only a fragment of its pathway.

- H2O + trans-2-Enoyl-OPC8-CoA → 3-Hydroxy-OPC8-CoA in the cytosol. rxn07679 (EC 4.2.1.17, 4.2.1.74), no gene assigned.
- CoA + 3-Oxo-OPC8-CoA → Acetyl-CoA + OPC6-CoA in the cytosol. rxn07681 (EC 2.3.1.16), no gene assigned.
- H2O + trans-2-Enoyl-OPC6-CoA → 3-Hydroxy-OPC6-CoA in the cytosol. rxn07683 (EC 4.2.1.17, 4.2.1.74), no gene assigned.
- CoA + 3-Oxo-OPC6-CoA → Acetyl-CoA + OPC4-CoA in the cytosol. rxn07685 (EC 2.3.1.16), no gene assigned.
- H2O + trans-2-Enoyl-OPC4-CoA → 3-Hydroxy-OPC4-CoA in the cytosol. rxn07687 (EC 4.2.1.17, 4.2.1.74), no gene assigned.
- CoA + 3-Oxo-OPC4-CoA → Acetyl-CoA + (+)-7-Isojasmonic acid CoA in the cytosol. rxn07689 (EC 2.3.1.16), no gene assigned.